Biosynthesis of cofactors - Pseudomonas tructae (part 1 of 2)
KEGG pathway ptk01240
Organism: Pseudomonas tructae (Prokaryotes > Bacteria > other Gammaproteobacteria > Pseudomonas)
Genes are placed on KEGG's reference pathway by orthology. The organism may not use every step.
Class: Pathway map

## Cobalamin biosynthesis, cobyrinate a,c-diamide => cobalamin (module M00122, complete in this genome)
1) Cob(II)yrinate a,c diamide => Adenosyl cobyrinate a,c diamide. 2 ATP + 2 Cob(II)yrinate a,c diamide + [Reduced NADPH---hemoprotein reductase] <=> 2 Triphosphate + 2 Adenosyl cobyrinate a,c diamide + [Oxidized NADPH---hemoprotein reductase] (R12184, EC 2.5.1.17). Catalysed by cob(I)alamin adenosyltransferase: EXN22_22585; cob(I)alamin adenosyltransferase: cobO (EXN22_20885).
2) Adenosyl cobyrinate a,c diamide => Adenosyl cobyrinate hexaamide. Adenosyl cobyrinate a,c diamide + 4 L-Glutamine + 4 ATP + 4 H2O <=> Adenosyl cobyrinate hexaamide + 4 L-Glutamate + 4 Orthophosphate + 4 ADP (R05225, EC 6.3.5.10). Catalysed by adenosylcobyric acid synthase: EXN22_20860.
3) Adenosyl cobyrinate hexaamide => Adenosyl cobinamide. ATP + Adenosyl cobyrinate hexaamide + (R)-1-Aminopropan-2-ol <=> ADP + Orthophosphate + Adenosyl cobinamide (R07302, EC 6.3.1.10). Catalysed by cobalamin biosynthesis protein CobC: EXN22_20865; adenosylcobinamide-phosphate synthase: EXN22_20870.
4) Adenosyl cobinamide => Adenosyl cobinamide phosphate. Adenosyl cobinamide + ATP <=> Adenosyl cobinamide phosphate + ADP (R05221, EC 2.7.1.156). Catalysed by adenosylcobinamide kinase / adenosylcobinamide-phosphate guanylyltransferase: cobU (EXN22_20855). Alternatively: Adenosyl cobinamide + GTP <=> Adenosyl cobinamide phosphate + GDP (R06558, EC 2.7.1.156). Catalysed by adenosylcobinamide kinase / adenosylcobinamide-phosphate guanylyltransferase: cobU.
* Alternative to steps 3-4: Adenosyl cobyrinate hexaamide => Adenosyl cobinamide phosphate. Adenosyl cobyrinate hexaamide + D-1-Aminopropan-2-ol O-phosphate + ATP <=> Adenosyl cobinamide phosphate + ADP + Orthophosphate (R06529, EC 6.3.1.10). Catalysed by cobalamin biosynthesis protein CobC: EXN22_20865; adenosylcobinamide-phosphate synthase: EXN22_20870.
5) Adenosyl cobinamide phosphate => Adenosine-GDP-cobinamide. Adenosyl cobinamide phosphate + GTP <=> Adenosine-GDP-cobinamide + Diphosphate (R05222, EC 2.7.7.62). Catalysed by adenosylcobinamide kinase / adenosylcobinamide-phosphate guanylyltransferase: cobU.
6) New starting compound: Dimethylbenzimidazole => N1-(5-Phospho-alpha-D-ribosyl)-5,6-dimethylbenzimidazole. Nicotinate D-ribonucleotide + Dimethylbenzimidazole <=> Nicotinate + N1-(5-Phospho-alpha-D-ribosyl)-5,6-dimethylbenzimidazole + H+ (R04148, EC 2.4.2.21). Catalysed by nicotinate-nucleotide--dimethylbenzimidazole phosphoribosyltransferase: cobT (EXN22_20850).
7) N1-(5-Phospho-alpha-D-ribosyl)-5,6-dimethylbenzimidazole => alpha-Ribazole. N1-(5-Phospho-alpha-D-ribosyl)-5,6-dimethylbenzimidazole + H2O <=> alpha-Ribazole + Orthophosphate (R04594, EC 3.1.3.73). Catalysed by alpha-ribazole phosphatase: EXN22_20845.
8) Adenosine-GDP-cobinamide + alpha-Ribazole => Cobamide coenzyme. Cobamide coenzyme + GMP <=> Adenosine-GDP-cobinamide + alpha-Ribazole (R05223, EC 2.7.8.26). Catalysed by adenosylcobinamide-GDP ribazoletransferase: EXN22_20840.

## Riboflavin biosynthesis, plants and bacteria, GTP => riboflavin/FMN/FAD (module M00125, complete in this genome)
1) GTP => 2,5-Diamino-6-(5-phospho-D-ribosylamino)pyrimidin-4(3H)-one. GTP + 4 H2O <=> Formate + 2,5-Diamino-6-(5-phospho-D-ribosylamino)pyrimidin-4(3H)-one + 2 Orthophosphate (R00425, EC 3.5.4.25). Catalysed by GTP cyclohydrolase II: ribA (EXN22_17165), ribA (EXN22_24515); 3,4-dihydroxy 2-butanone 4-phosphate synthase / GTP cyclohydrolase II: ribB (EXN22_24545).
2) 2,5-Diamino-6-(5-phospho-D-ribosylamino)pyrimidin-4(3H)-one => 5-Amino-6-(5'-phosphoribosylamino)uracil. 2,5-Diamino-6-(5-phospho-D-ribosylamino)pyrimidin-4(3H)-one + H2O <=> 5-Amino-6-(5'-phosphoribosylamino)uracil + Ammonia (R03459, EC 3.5.4.26). Catalysed by diaminohydroxyphosphoribosylaminopyrimidine deaminase / 5-amino-6-(5-phosphoribosylamino)uracil reductase: ribD (EXN22_24555).
3) 5-Amino-6-(5'-phosphoribosylamino)uracil => 5-Amino-6-(5'-phospho-D-ribitylamino)uracil. 5-Amino-6-(5'-phospho-D-ribitylamino)uracil + NADP+ <=> 5-Amino-6-(5'-phosphoribosylamino)uracil + NADPH + H+ (R03458, EC 1.1.1.193). Catalysed by diaminohydroxyphosphoribosylaminopyrimidine deaminase / 5-amino-6-(5-phosphoribosylamino)uracil reductase: ribD.
4) 5-Amino-6-(5'-phospho-D-ribitylamino)uracil => 5-Amino-6-(1-D-ribitylamino)uracil. 5-Amino-6-(5'-phospho-D-ribitylamino)uracil + H2O <=> 5-Amino-6-(1-D-ribitylamino)uracil + Orthophosphate (R07280, EC 3.1.3.104). Catalysed by FMN hydrolase / 5-amino-6-(5-phospho-D-ribitylamino)uracil phosphatase: EXN22_00695.
5) New starting compound: D-Ribulose 5-phosphate => L-3,4-Dihydroxybutan-2-one 4-phosphate. D-Ribulose 5-phosphate <=> L-3,4-Dihydroxybutan-2-one 4-phosphate + Formate (R07281, EC 4.1.99.12). Catalysed by 3,4-dihydroxy 2-butanone 4-phosphate synthase: ribB (EXN22_24465); 3,4-dihydroxy 2-butanone 4-phosphate synthase / GTP cyclohydrolase II: ribB.
6) 5-Amino-6-(1-D-ribitylamino)uracil + L-3,4-Dihydroxybutan-2-one 4-phosphate => 6,7-Dimethyl-8-(D-ribityl)lumazine. 5-Amino-6-(1-D-ribitylamino)uracil + L-3,4-Dihydroxybutan-2-one 4-phosphate <=> 6,7-Dimethyl-8-(D-ribityl)lumazine + 2 H2O + Orthophosphate (R04457, EC 2.5.1.78). Catalysed by 6,7-dimethyl-8-ribityllumazine synthase: EXN22_08920, EXN22_24540.
7) 6,7-Dimethyl-8-(D-ribityl)lumazine => Riboflavin. 2 6,7-Dimethyl-8-(D-ribityl)lumazine <=> Riboflavin + 5-Amino-6-(1-D-ribitylamino)uracil (R00066, EC 2.5.1.9). Catalysed by riboflavin synthase: EXN22_24550.
8) Riboflavin => FMN. ATP + Riboflavin <=> ADP + FMN (R00549, EC 2.7.1.26). Catalysed by riboflavin kinase / FMN adenylyltransferase: EXN22_23570.
9) FMN => FAD. ATP + FMN <=> Diphosphate + FAD (R00161, EC 2.7.7.2). Catalysed by riboflavin kinase / FMN adenylyltransferase: EXN22_23570.

## Ubiquinone biosynthesis, prokaryotes, chorismate (+ polyprenyl-PP) => ubiquinol (module M00117, complete in this genome)
1) Chorismate <=> 4-Hydroxybenzoate. 4-Hydroxybenzoate + Pyruvate <=> Chorismate (R01302, EC 4.1.3.40). Catalysed by chorismate lyase: EXN22_01065.
2) 4-Hydroxybenzoate + all-trans-Polyprenyl diphosphate => 4-Hydroxy-3-polyprenylbenzoate. all-trans-Polyprenyl diphosphate + 4-Hydroxybenzoate <=> 4-Hydroxy-3-polyprenylbenzoate + Diphosphate (R05000, EC 2.5.1.39). Catalysed by 4-hydroxybenzoate polyprenyltransferase: EXN22_01070.
3) 4-Hydroxy-3-polyprenylbenzoate => 2-Polyprenylphenol. 2-Polyprenylphenol + CO2 <=> 4-Hydroxy-3-polyprenylbenzoate (R04985, EC 4.1.1.98). Catalysed by 4-hydroxy-3-polyprenylbenzoate decarboxylase: EXN22_00480; flavin prenyltransferase: EXN22_24360.
4) 2-Polyprenylphenol => 2-Polyprenyl-6-hydroxyphenol. 2-Polyprenylphenol + NADPH + H+ + Oxygen <=> 2-Polyprenyl-6-hydroxyphenol + NADP+ + H2O (R08768, EC 1.14.13.240). Catalysed by 2-polyprenylphenol 6-hydroxylase: EXN22_00390.
5) 2-Polyprenyl-6-hydroxyphenol => 2-Polyprenyl-6-methoxyphenol. 2-Polyprenyl-6-hydroxyphenol + S-Adenosyl-L-methionine <=> 2-Polyprenyl-6-methoxyphenol + S-Adenosyl-L-homocysteine (R08769, EC 2.1.1.222). Catalysed by 2-polyprenyl-6-hydroxyphenyl methylase / 3-demethylubiquinone-9 3-methyltransferase: ubiG (EXN22_20460).
6) 2-Polyprenyl-6-methoxyphenol => 2-Methoxy-6-all-trans-polyprenyl-1,4-benzoquinol. 2-Polyprenyl-6-methoxyphenol + Oxygen <=> 2-Methoxy-6-all-trans-polyprenyl-1,4-benzoquinol + H2O (R12658, EC 1.14.13.-). Catalysed by 2-octaprenyl-6-methoxyphenol hydroxylase: EXN22_00400.
7) 2-Methoxy-6-all-trans-polyprenyl-1,4-benzoquinol => 5-Methoxy-2-methyl-3-(all-trans-polyprenyl)benzene-1,4-diol. S-Adenosyl-L-methionine + 2-Methoxy-6-all-trans-polyprenyl-1,4-benzoquinol <=> S-Adenosyl-L-homocysteine + 5-Methoxy-2-methyl-3-(all-trans-polyprenyl)benzene-1,4-diol (R09737, EC 2.1.1.201). Catalysed by demethylmenaquinone methyltransferase / 2-methoxy-6-polyprenyl-1,4-benzoquinol methylase: ubiE (EXN22_03425).
8) 5-Methoxy-2-methyl-3-(all-trans-polyprenyl)benzene-1,4-diol => 3-Demethylubiquinol. 5-Methoxy-2-methyl-3-(all-trans-polyprenyl)benzene-1,4-diol + Reduced acceptor + Oxygen <=> 3-Demethylubiquinol + Acceptor + H2O (R12067, EC 1.14.99.60). Catalysed by 3-demethoxyubiquinol 3-hydroxylase: coq7 (EXN22_25045).
9) 3-Demethylubiquinol => Ubiquinol. S-Adenosyl-L-methionine + 3-Demethylubiquinol <=> S-Adenosyl-L-homocysteine + Ubiquinol (R12657, EC 2.1.1.64). Catalysed by 2-polyprenyl-6-hydroxyphenyl methylase / 3-demethylubiquinone-9 3-methyltransferase: ubiG.

## Ubiquinone biosynthesis, O2-independent, prokaryotes, chorismate (+ polyprenyl-PP) => ubiquinol (module M00989, complete in this genome)
1) Chorismate <=> 4-Hydroxybenzoate. Reaction R01302 (EXN22_01065), as in step 1 of module M00117.
2) 4-Hydroxybenzoate + all-trans-Polyprenyl diphosphate => 4-Hydroxy-3-polyprenylbenzoate. Reaction R05000 (EXN22_01070), as in step 2 of module M00117.
3) 4-Hydroxy-3-polyprenylbenzoate => 2-Polyprenylphenol. Reaction R04985 (EXN22_00480, EXN22_24360), as in step 3 of module M00117.
4) 2-Polyprenylphenol => 2-Polyprenyl-6-hydroxyphenol. 2-Polyprenylphenol + Prephenate + Acceptor <=> 2-Polyprenyl-6-hydroxyphenol + Phenylpyruvate + CO2 + Reduced acceptor (R13439, EC 1.97.1.15). Catalysed by 2-(all-trans-polyprenyl)phenol 6-hydroxylase (prephenate) UbiU: EXN22_12610; 2-(all-trans-polyprenyl)phenol 6-hydroxylase (prephenate) UbiV: EXN22_12615.
5) 2-Polyprenyl-6-hydroxyphenol => 2-Polyprenyl-6-methoxyphenol. Reaction R08769 (ubiG), as in step 5 of module M00117.
6) 2-Polyprenyl-6-methoxyphenol => 2-Methoxy-6-all-trans-polyprenyl-1,4-benzoquinol. 2-Polyprenyl-6-methoxyphenol + Prephenate + Acceptor <=> 2-Methoxy-6-all-trans-polyprenyl-1,4-benzoquinol + Phenylpyruvate + CO2 + Reduced acceptor (R13440, EC 1.97.1.15). Catalysed by 2-(all-trans-polyprenyl)phenol 6-hydroxylase (prephenate) UbiU: EXN22_12610; 2-(all-trans-polyprenyl)phenol 6-hydroxylase (prephenate) UbiV: EXN22_12615.
7) 2-Methoxy-6-all-trans-polyprenyl-1,4-benzoquinol => 5-Methoxy-2-methyl-3-(all-trans-polyprenyl)benzene-1,4-diol. Reaction R09737 (ubiE), as in step 7 of module M00117.
8) 5-Methoxy-2-methyl-3-(all-trans-polyprenyl)benzene-1,4-diol => 3-Demethylubiquinol. 5-Methoxy-2-methyl-3-(all-trans-polyprenyl)benzene-1,4-diol + Prephenate + Acceptor <=> 3-Demethylubiquinol + Phenylpyruvate + CO2 + Reduced acceptor (R13441, EC 1.97.1.15). Catalysed by 2-(all-trans-polyprenyl)phenol 6-hydroxylase (prephenate) UbiU: EXN22_12610; 2-(all-trans-polyprenyl)phenol 6-hydroxylase (prephenate) UbiV: EXN22_12615.
9) 3-Demethylubiquinol => Ubiquinol. Reaction R12657 (ubiG), as in step 9 of module M00117.

## Tetrahydrofolate biosynthesis, GTP => THF (module M00126, complete in this genome)
1) GTP => Formamidopyrimidine nucleoside triphosphate. GTP + H2O <=> Formamidopyrimidine nucleoside triphosphate (R00428, EC 3.5.4.16). Catalysed by GTP cyclohydrolase IA: folE (EXN22_20265); GTP cyclohydrolase IB: EXN22_01325.
2) Formamidopyrimidine nucleoside triphosphate => 2,5-Diaminopyrimidine nucleoside triphosphate. Formamidopyrimidine nucleoside triphosphate + H2O <=> 2,5-Diaminopyrimidine nucleoside triphosphate + Formate (R05046, EC 3.5.4.16). Catalysed by GTP cyclohydrolase IA: folE; GTP cyclohydrolase IB: EXN22_01325.
3) 2,5-Diaminopyrimidine nucleoside triphosphate <=> 2,5-Diamino-6-(5'-triphosphoryl-3',4'-trihydroxy-2'-oxopentyl)-amino-4-oxopyrimidine (R05048, EC 3.5.4.16). Catalysed by GTP cyclohydrolase IA: folE; GTP cyclohydrolase IB: EXN22_01325.
4) 2,5-Diamino-6-(5'-triphosphoryl-3',4'-trihydroxy-2'-oxopentyl)-amino-4-oxopyrimidine => 7,8-Dihydroneopterin 3'-triphosphate. 7,8-Dihydroneopterin 3'-triphosphate + H2O <=> 2,5-Diamino-6-(5'-triphosphoryl-3',4'-trihydroxy-2'-oxopentyl)-amino-4-oxopyrimidine (R04639, EC 3.5.4.16). Catalysed by GTP cyclohydrolase IA: folE; GTP cyclohydrolase IB: EXN22_01325.
5) 7,8-Dihydroneopterin 3'-triphosphate => Dihydroneopterin phosphate. Reaction R04638. No gene is listed for this step.
6) Dihydroneopterin phosphate => 7,8-Dihydroneopterin. Reaction R04621. No gene is listed for this step.
* Alternative to steps 5-6: 7,8-Dihydroneopterin 3'-triphosphate => 7,8-Dihydroneopterin. 7,8-Dihydroneopterin 3'-triphosphate + 3 H2O <=> 7,8-Dihydroneopterin + 3 Orthophosphate (R04620, EC 3.1.3.1). Catalysed by alkaline phosphatase D: EXN22_14935.
7) 7,8-Dihydroneopterin => 6-(Hydroxymethyl)-7,8-dihydropterin. 7,8-Dihydroneopterin <=> Glycolaldehyde + 6-(Hydroxymethyl)-7,8-dihydropterin (R03504, EC 4.1.2.25). Catalysed by 7,8-dihydroneopterin aldolase/epimerase/oxygenase: folB (EXN22_25220).
8) 6-(Hydroxymethyl)-7,8-dihydropterin => 6-Hydroxymethyl-7,8-dihydropterin diphosphate. ATP + 6-(Hydroxymethyl)-7,8-dihydropterin <=> AMP + 6-Hydroxymethyl-7,8-dihydropterin diphosphate (R03503, EC 2.7.6.3). Catalysed by 2-amino-4-hydroxy-6-hydroxymethyldihydropteridine diphosphokinase: folK (EXN22_23755), folK (EXN22_25215).
9) From the product of step 7: 6-(Hydroxymethyl)-7,8-dihydropterin => Dihydropteroate. 6-(Hydroxymethyl)-7,8-dihydropterin + 4-Aminobenzoate <=> Dihydropteroate + H2O (R03066, EC 2.5.1.15). Catalysed by dihydropteroate synthase: folP (EXN22_23865).
10) From the product of step 8: 6-Hydroxymethyl-7,8-dihydropterin diphosphate => Dihydropteroate. 6-Hydroxymethyl-7,8-dihydropterin diphosphate + 4-Aminobenzoate <=> Diphosphate + Dihydropteroate (R03067, EC 2.5.1.15). Catalysed by dihydropteroate synthase: folP.
11) Dihydropteroate => Dihydrofolate. ATP + Dihydropteroate + L-Glutamate <=> ADP + Orthophosphate + Dihydrofolate (R02237, EC 6.3.2.12, 6.3.2.17). Catalysed by dihydrofolate synthase / folylpolyglutamate synthase: folC (EXN22_19585).
12) Dihydrofolate <=> Tetrahydrofolate. Tetrahydrofolate + NAD+ <=> Dihydrofolate + NADH + H+ (R00936, EC 1.5.1.3). Catalysed by dihydrofolate reductase: EXN22_02690. Alternatively: Tetrahydrofolate + NADP+ <=> Dihydrofolate + NADPH + H+ (R00939, EC 1.5.1.3). Catalysed by dihydrofolate reductase: EXN22_02690.

## NAD biosynthesis, aspartate => quinolinate => NAD (module M00115, complete in this genome)
1) L-Aspartate => Iminoaspartate. L-Aspartate + Oxygen <=> Iminoaspartate + Hydrogen peroxide (R00481, EC 1.4.3.16). Catalysed by L-aspartate oxidase: EXN22_21890. Alternatively: L-Aspartate + NAD+ <=> Iminoaspartate + NADH + H+ (R07410, EC 1.4.1.21). Catalysed by aspartate dehydrogenase: EXN22_08370. Alternatively: L-Aspartate + NADP+ <=> Iminoaspartate + NADPH + H+ (R07407, EC 1.4.1.21). Catalysed by aspartate dehydrogenase: EXN22_08370.
2) Iminoaspartate => Quinolinate. Quinolinate + 2 H2O + Orthophosphate <=> Iminoaspartate + Glycerone phosphate (R04292, EC 2.5.1.72). Catalysed by quinolinate synthase: nadA (EXN22_08015).
3) Quinolinate => Nicotinate D-ribonucleotide. Nicotinate D-ribonucleotide + Diphosphate + CO2 <=> Quinolinate + 5-Phospho-alpha-D-ribose 1-diphosphate (R03348, EC 2.4.2.19). Catalysed by nicotinate-nucleotide pyrophosphorylase (carboxylating): EXN22_05665.
4) Nicotinate D-ribonucleotide => Deamino-NAD+. ATP + Nicotinate D-ribonucleotide <=> Diphosphate + Deamino-NAD+ (R03005, EC 2.7.7.18). Catalysed by nicotinate-nucleotide adenylyltransferase: nadD (EXN22_24305).
5) Deamino-NAD+ => NAD+. ATP + Deamino-NAD+ + Ammonia <=> AMP + Diphosphate + NAD+ (R00189, EC 6.3.1.5). Catalysed by NAD+ synthase: nadE (EXN22_04175), nadE (EXN22_18265).

## Pyridoxal phosphate biosynthesis, erythrose-4P => pyridoxal-P (module M00124, complete in this genome)
1) D-Erythrose 4-phosphate <=> 4-Phospho-D-erythronate. D-Erythrose 4-phosphate + NAD+ + H2O <=> 4-Phospho-D-erythronate + NADH + H+ (R01825, EC 1.2.1.72). Catalysed by D-erythrose 4-phosphate dehydrogenase: epd (EXN22_03665).
2) 4-Phospho-D-erythronate <=> 2-Oxo-3-hydroxy-4-phosphobutanoate. 4-Phospho-D-erythronate + NAD+ <=> 2-Oxo-3-hydroxy-4-phosphobutanoate + NADH + H+ (R04210, EC 1.1.1.290). Catalysed by erythronate-4-phosphate dehydrogenase: pdxB (EXN22_19030).
3) 2-Oxo-3-hydroxy-4-phosphobutanoate <=> O-Phospho-4-hydroxy-L-threonine. O-Phospho-4-hydroxy-L-threonine + 2-Oxoglutarate <=> 2-Oxo-3-hydroxy-4-phosphobutanoate + L-Glutamate (R05085, EC 2.6.1.52). Catalysed by phosphoserine aminotransferase: serC (EXN22_20440).
4) O-Phospho-4-hydroxy-L-threonine => 2-Amino-3-oxo-4-phosphonooxybutyrate. O-Phospho-4-hydroxy-L-threonine + NAD+ <=> 2-Amino-3-oxo-4-phosphonooxybutyrate + NADH + H+ (R05681, EC 1.1.1.262). Catalysed by 4-hydroxythreonine-4-phosphate dehydrogenase: pdxA (EXN22_25170).
5) 2-Amino-3-oxo-4-phosphonooxybutyrate => 3-Amino-2-oxopropyl phosphate. 2-Amino-3-oxo-4-phosphonooxybutyrate <=> 3-Amino-2-oxopropyl phosphate + CO2 (R07406, EC 1.1.1.262). Catalysed by 4-hydroxythreonine-4-phosphate dehydrogenase: pdxA.
6) 3-Amino-2-oxopropyl phosphate => Pyridoxine phosphate. 3-Amino-2-oxopropyl phosphate + 1-Deoxy-D-xylulose 5-phosphate <=> Pyridoxine phosphate + Orthophosphate + 2 H2O (R05838, EC 2.6.99.2). Catalysed by pyridoxine 5-phosphate synthase: EXN22_21840.
7) Pyridoxine phosphate => Pyridoxal phosphate. Pyridoxine phosphate + Oxygen <=> Hydrogen peroxide + Pyridoxal phosphate (R00278, EC 1.4.3.5). Catalysed by pyridoxamine 5'-phosphate oxidase: pdxH (EXN22_12595), pdxH (EXN22_21370).

## Pyrimidine ribonucleotide biosynthesis, UMP => UDP/UTP,CDP/CTP (module M00052, complete in this genome)
1) UMP <=> UDP. ATP + UMP <=> ADP + UDP (R00158, EC 2.7.4.22). Catalysed by uridylate kinase: EXN22_07420.
2) UDP <=> UTP. ATP + UDP <=> ADP + UTP (R00156, EC 2.7.4.6). Catalysed by nucleoside-diphosphate kinase: EXN22_06080.
3) UTP => CTP. ATP + UTP + Ammonia <=> ADP + Orthophosphate + CTP (R00571, EC 6.3.4.2). Catalysed by CTP synthase: EXN22_07500. Alternatively: ATP + UTP + L-Glutamine + H2O <=> ADP + Orthophosphate + CTP + L-Glutamate (R00573, EC 6.3.4.2). Catalysed by CTP synthase: EXN22_07500.
4) CTP <=> CDP. ATP + CDP <=> ADP + CTP (R00570, EC 2.7.4.6). Catalysed by nucleoside-diphosphate kinase: EXN22_06080.

## Coenzyme A biosynthesis, pantothenate => CoA (module M00120, complete in this genome)
1) Pantothenate => D-4'-Phosphopantothenate. ATP + Pantothenate <=> ADP + D-4'-Phosphopantothenate (R03018, EC 2.7.1.33). Catalysed by type III pantothenate kinase: EXN22_24950.
2) D-4'-Phosphopantothenate => (R)-4'-Phosphopantothenoyl-L-cysteine. CTP + D-4'-Phosphopantothenate + L-Cysteine <=> CMP + Diphosphate + (R)-4'-Phosphopantothenoyl-L-cysteine (R04231, EC 6.3.2.5). Catalysed by phosphopantothenoylcysteine decarboxylase / phosphopantothenate---cysteine ligase: coaBC (EXN22_00885).
3) (R)-4'-Phosphopantothenoyl-L-cysteine => Pantetheine 4'-phosphate. (R)-4'-Phosphopantothenoyl-L-cysteine <=> Pantetheine 4'-phosphate + CO2 (R03269, EC 4.1.1.36). Catalysed by phosphopantothenoylcysteine decarboxylase / phosphopantothenate---cysteine ligase: coaBC.
4) Pantetheine 4'-phosphate => Dephospho-CoA. ATP + Pantetheine 4'-phosphate <=> Diphosphate + Dephospho-CoA (R03035, EC 2.7.7.3). Catalysed by pantetheine-phosphate adenylyltransferase: EXN22_02750.
5) Dephospho-CoA => CoA. ATP + Dephospho-CoA <=> ADP + CoA (R00130, EC 2.7.1.24). Catalysed by dephospho-CoA kinase: EXN22_23435.

## Biotin biosynthesis, pimeloyl-ACP/CoA => biotin (module M00123, complete in this genome)
1) Pimeloyl-[acyl-carrier protein] => 8-Amino-7-oxononanoate. Pimeloyl-[acyl-carrier protein] + L-Alanine <=> 8-Amino-7-oxononanoate + Acyl-carrier protein + CO2 (R10124, EC 2.3.1.47). Catalysed by 8-amino-7-oxononanoate synthase: bioF (EXN22_25410).
2) New starting compound: Pimeloyl-CoA => 8-Amino-7-oxononanoate. Pimeloyl-CoA + L-Alanine <=> 8-Amino-7-oxononanoate + CoA + CO2 (R03210, EC 2.3.1.47). Catalysed by 8-amino-7-oxononanoate synthase: bioF.
3) 8-Amino-7-oxononanoate => 7,8-Diaminononanoate. S-Adenosyl-L-methionine + 8-Amino-7-oxononanoate <=> S-Adenosyl-4-methylthio-2-oxobutanoate + 7,8-Diaminononanoate (R03231, EC 2.6.1.62). Catalysed by adenosylmethionine---8-amino-7-oxononanoate aminotransferase: EXN22_03560.
4) 7,8-Diaminononanoate => Dethiobiotin. ATP + 7,8-Diaminononanoate + CO2 <=> ADP + Orthophosphate + Dethiobiotin (R03182, EC 6.3.3.3). Catalysed by dethiobiotin synthetase: bioD (EXN22_25395).
5) Dethiobiotin => Biotin. Dethiobiotin + Sulfur donor + 2 S-Adenosyl-L-methionine + 2 e- + 2 H+ <=> Biotin + 2 L-Methionine + 2 5'-Deoxyadenosine (R01078, EC 2.8.1.6). Catalysed by biotin synthase: bioB (EXN22_25415).

## Molybdenum cofactor biosynthesis, GTP => molybdenum cofactor (module M00880, complete in this genome)
1) GTP => (8S)-3',8-Cyclo-7,8-dihydroguanosine 5'-triphosphate. GTP + S-Adenosyl-L-methionine + Reduced acceptor <=> (8S)-3',8-Cyclo-7,8-dihydroguanosine 5'-triphosphate + 5'-Deoxyadenosine + L-Methionine + Acceptor (R09394, EC 4.1.99.22). Catalysed by GTP 3',8-cyclase: moaA (EXN22_12680), moaA (EXN22_14705), EXN22_19745.
2) (8S)-3',8-Cyclo-7,8-dihydroguanosine 5'-triphosphate => Precursor Z. (8S)-3',8-Cyclo-7,8-dihydroguanosine 5'-triphosphate + H2O <=> Precursor Z + Diphosphate (R11372, EC 4.6.1.17). Catalysed by cyclic pyranopterin monophosphate synthase: moaC (EXN22_22905).
3) Precursor Z => Molybdopterin. Precursor Z + 2 Thiocarboxy-[sulfur-carrier protein] <=> Molybdopterin + 2 Sulfur-carrier protein (R09395, EC 2.8.1.12). Catalysed by molybdopterin synthase catalytic subunit: moaE (EXN22_22895).
4) Molybdopterin => Adenylated molybdopterin. ATP + Molybdopterin <=> Diphosphate + Adenylated molybdopterin (R09726, EC 2.7.7.75). Catalysed by molybdopterin adenylyltransferase: moaB (EXN22_12600), moaB (EXN22_18990).
5) Adenylated molybdopterin => Molybdoenzyme molybdenum cofactor. Adenylated molybdopterin + Molybdate <=> Molybdoenzyme molybdenum cofactor + AMP + H2O (R09735, EC 2.10.1.1). Catalysed by molybdopterin molybdotransferase: EXN22_12605, EXN22_18985.

## Adenine ribonucleotide biosynthesis, IMP => ADP,ATP (module M00049, complete in this genome)
1) IMP => N6-(1,2-Dicarboxyethyl)-AMP. GTP + IMP + L-Aspartate <=> GDP + Orthophosphate + N6-(1,2-Dicarboxyethyl)-AMP (R01135, EC 6.3.4.4). Catalysed by adenylosuccinate synthase: EXN22_04025.
2) N6-(1,2-Dicarboxyethyl)-AMP => AMP. N6-(1,2-Dicarboxyethyl)-AMP <=> Fumarate + AMP (R01083, EC 4.3.2.2). Catalysed by adenylosuccinate lyase: EXN22_11045.
3) AMP => ADP. ATP + AMP <=> 2 ADP (R00127, EC 2.7.4.3). Catalysed by adenylate kinase: EXN22_07260.
4) ADP => ATP. ATP + NDP <=> ADP + Nucleoside triphosphate (R00331, EC 2.7.4.6). Catalysed by nucleoside-diphosphate kinase: EXN22_06080.

## Lipoic acid biosynthesis, plants and bacteria, octanoyl-ACP => dihydrolipoyl-E2/H (module M00881, complete in this genome)
1) Octanoyl-[acp] => [Lipoyl-carrier protein E2]-N6-octanoyl-L-lysine. Octanoyl-[acp] + Lipoyl-carrier protein E2 <=> [Lipoyl-carrier protein E2]-N6-octanoyl-L-lysine + Acyl-carrier protein (R12427, EC 2.3.1.181). Catalysed by lipoyl(octanoyl) transferase: lipB (EXN22_24260).
2) [Lipoyl-carrier protein E2]-N6-octanoyl-L-lysine => Enzyme N6-(dihydrolipoyl)lysine. [Lipoyl-carrier protein E2]-N6-octanoyl-L-lysine + [Fe-S] cluster scaffold protein carrying a [4Fe-4S]2+ cluster + 2 S-Adenosyl-L-methionine + 2 Reduced [2Fe-2S] ferredoxin + 8 H+ <=> Enzyme N6-(dihydrolipoyl)lysine + [Fe-S] cluster scaffold protein + 2 Hydrogen sulfide + 4 Fe2+ + 2 L-Methionine + 2 5'-Deoxyadenosine + 2 Oxidized [2Fe-2S] ferredoxin (R12423, EC 2.8.1.8). Catalysed by lipoyl synthase: lipA (EXN22_24255).
3) From the substrate of step 1: Octanoyl-[acp] => [Glycine cleavage system H]-N6-octanoyl-L-lysine. Octanoyl-[acp] + Glycine cleavage system H <=> [Glycine cleavage system H]-N6-octanoyl-L-lysine + Acyl-carrier protein (R12428, EC 2.3.1.181). Catalysed by lipoyl(octanoyl) transferase: lipB.
4) [Glycine cleavage system H]-N6-octanoyl-L-lysine => Dihydrolipoylprotein. [Glycine cleavage system H]-N6-octanoyl-L-lysine + [Fe-S] cluster scaffold protein carrying a [4Fe-4S]2+ cluster + 2 S-Adenosyl-L-methionine + 2 Reduced [2Fe-2S] ferredoxin + 8 H+ <=> Dihydrolipoylprotein + [Fe-S] cluster scaffold protein + 2 Hydrogen sulfide + 4 Fe2+ + 2 L-Methionine + 2 5'-Deoxyadenosine + 2 Oxidized [2Fe-2S] ferredoxin (R12424, EC 2.8.1.8). Catalysed by lipoyl synthase: lipA.

## Glutathione biosynthesis, glutamate => glutathione (module M00118, complete in this genome)
1) L-Glutamate => gamma-L-Glutamyl-L-cysteine. ATP + L-Glutamate + L-Cysteine <=> ADP + Orthophosphate + gamma-L-Glutamyl-L-cysteine (R00894, EC 6.3.2.2). Catalysed by glutamate---cysteine ligase: EXN22_00140.
2) gamma-L-Glutamyl-L-cysteine => Glutathione. ATP + gamma-L-Glutamyl-L-cysteine + Glycine <=> ADP + Orthophosphate + Glutathione (R00497, EC 6.3.2.3). Catalysed by glutathione synthase: EXN22_03515.

## Cobalamin biosynthesis, anaerobic, uroporphyrinogen III => sirohydrochlorin => cobyrinate a,c-diamide (module M00924, partly present)
1) Uroporphyrinogen III => Precorrin 2. 2 S-Adenosyl-L-methionine + Uroporphyrinogen III <=> 2 S-Adenosyl-L-homocysteine + Precorrin 2 (R03194, EC 2.1.1.107). Catalysed by uroporphyrin-III C-methyltransferase / precorrin-2 dehydrogenase / sirohydrochlorin ferrochelatase: cobA (EXN22_11140); uroporphyrin-III C-methyltransferase: cobA (EXN22_12485), cobA (EXN22_19310).
2) Precorrin 2 => Sirohydrochlorin. Precorrin 2 + NAD+ <=> Sirohydrochlorin + NADH + H+ (R03947, EC 1.3.1.76). Catalysed by uroporphyrin-III C-methyltransferase / precorrin-2 dehydrogenase / sirohydrochlorin ferrochelatase: cobA.
3) Sirohydrochlorin => Cobalt-sirohydrochlorin. Reaction R05807. No gene is listed for this step.
4) Cobalt-sirohydrochlorin => Cobalt-factor III. Cobalt-sirohydrochlorin + S-Adenosyl-L-methionine <=> Cobalt-factor III + S-Adenosyl-L-homocysteine (R05808, EC 2.1.1.151). Catalysed by precorrin-2/cobalt-factor-2 C20-methyltransferase: EXN22_04405.
